Pyruvate metabolism in Escherichia coli (strain SE11)
Subsystem of Path2Models BMID000000141156, a genome-scale metabolic model of Escherichia coli (strain SE11). It holds 46 reactions and 95 genes.
The model assigns no subsystems; reactions are grouped by the KEGG pathway of their KEGG reaction, so a group may be only a fragment of its pathway. Arrows are two-way because the pipeline did not curate directions.

1. Acetyl-CoA:acetyl-CoA C-acetyltransferase, EC 2.3.1.16, 2.3.1.9
   CoA + acetoacetyl-CoA(4-) ⇌ 2 acetyl-CoA(4-)  (intracellular)
   Genes: ECSE_3101
   KEGG R00238

2. acetyl-CoA:enzyme N6-(dihydrolipoyl)lysine S-acetyltransferase, EC 2.3.1.12
   dihydrolipoylprotein + acetyl-CoA(4-) ⇌ CoA + [Dihydrolipoyllysine-residue acetyltransferase] S-acetyldihydrolipoyllysine  (intracellular)
   Genes: ECSE_0115 or ECSE_0114 or ECSE_0116
   KEGG R02569

3. R03270, EC 1.2.4.1
   H(+) + [Dihydrolipoyllysine-residue acetyltransferase] S-acetyldihydrolipoyllysine + Thiamine diphosphate ⇌ 2-Hydroxyethyl-ThPP + Enzyme N6-(lipoyl)lysine  (intracellular)
   Genes: ECSE_0114 or ECSE_0115 or ECSE_0116
   KEGG R03270

4. pyruvate:thiamin diphosphate acetaldehydetransferase (decarboxylating), EC 1.2.4.1, 2.2.1.6, 4.1.1.1
   H(+) + H(+) + pyruvate + Thiamine diphosphate ⇌ CO(2) + 2-Hydroxyethyl-ThPP  (intracellular)
   Genes: ECSE_0114 or ECSE_0079 or ECSE_0080 or ECSE_3954 or ECSE_3955 or ECSE_4051 or ECSE_4052 or ECSE_0115 or ECSE_0116 or MetaCyc_GHUU_114_MONOMER or MetaCyc_GHUU_952_MONOMER
   KEGG R00014

5. ATP:oxaloacetate carboxy-lyase (transphosphorylating;phosphoenolpyruvate-forming), EC 4.1.1.49
   CO(2) + ADP + phosphoenolpyruvate ⇌ ATP + oxaloacetate  (intracellular)
   Genes: ECSE_3666 or ECSE_4249 or MetaCyc_GHUU_3732_MONOMER or MetaCyc_GHUU_4331_MONOMER
   KEGG R00341

6. (S)-malate:NAD+ oxidoreductase, EC 1.1.1.299, 1.1.1.37, 1.1.1.38
   H(+) + NADH(2-) + oxaloacetate ⇌ NAD(+) + (S)-malate  (intracellular)
   Genes: ECSE_3515
   KEGG R00342

7. (S)-malate hydro-lyase (fumarate-forming), EC 4.2.1.2
   H2O + fumarate(2-) ⇌ (S)-malate  (intracellular)
   Genes: ECSE_1732 or ECSE_1733 or ECSE_4420 or MetaCyc_GHUU_1760_MONOMER or MetaCyc_GHUU_4515_MONOMER
   KEGG R01082

8. (S)-malate:NAD+ oxidoreductase (decarboxylating), EC 1.1.1.38, 1.1.1.39, 1.1.1.40, 4.1.1.3
   NAD(+) + (S)-malate ⇌ NADH(2-) + CO(2) + pyruvate  (intracellular)
   Genes: ECSE_1568 or ECSE_2744 or MetaCyc_GHUU_5063_MONOMER or MetaCyc_GHUU_1596_MONOMER or MetaCyc_GHUU_2791_MONOMER or MetaCyc_GHUU_3575_MONOMER
   KEGG R00214

9. phosphate:oxaloacetate carboxy-lyase (adding phosphate;phosphoenolpyruvate-forming), EC 4.1.1.31
   H(+) + oxaloacetate + phosphate ⇌ CO(2) + H2O + phosphoenolpyruvate  (intracellular)
   Genes: ECSE_4249 or ECSE_3666
   KEGG R00345

10. (S)-Malate:NADP+ oxidoreductase(oxaloacetate-decarboxylating), EC 1.1.1.38, 1.1.1.39, 1.1.1.40, 4.1.1.3
   CO(2) + pyruvate + NADPH ⇌ NADP(+) + (S)-malate  (intracellular)
   Genes: ECSE_2744 or MetaCyc_GHUU_5063_MONOMER or MetaCyc_GHUU_1596_MONOMER or MetaCyc_GHUU_2791_MONOMER or MetaCyc_GHUU_3575_MONOMER
   KEGG R00216

11. (S)-Malate:(acceptor) oxidoreductase, EC 1.1.5.4, 1.1.99.16
   H(+) + FAD + (S)-malate ⇌ H(+) + FADH2 + oxaloacetate  (intracellular)
   Genes: ECSE_2478
   KEGG R01257

12. (S)-Lactate:oxaloacetate oxidoreductase, EC 1.1.99.7
   pyruvate + (S)-malate ⇌ (S)-lactate + oxaloacetate  (intracellular)
   Genes: ECSE_3887
   KEGG R01447

13. (S)-lactaldehyde:NAD+ oxidoreductase, EC 1.2.1.-, 1.2.1.21, 1.2.1.22
   H2O + (S)-lactaldehyde + NAD(+) ⇌ 2 H(+) + NADH(2-) + (S)-lactate  (intracellular)
   Genes: ECSE_1498
   KEGG R01446

14. (S)-Lactate:ferricytochrome-c 2-oxidoreductase, EC 1.1.2.3
   2 H(+) + pyruvate + 2 ferrocytochrome c ⇌ (S)-lactate + 2 ferricytochrome c  (intracellular)
   Genes: ECSE_3887
   KEGG R00196

15. (S)-Lactate:NAD+ oxidoreductase, EC 1.1.1.27
   H(+) + NADH(2-) + pyruvate ⇌ (S)-lactate + NAD(+)  (intracellular)
   Genes: ECSE_3887 or MetaCyc_GHUU_3954_MONOMER
   KEGG R00703

16. enzyme N6-(dihydrolipoyl)lysine:NAD+ oxidoreductase, EC 1.8.1.4
   H(+) + NADH(2-) + Enzyme N6-(lipoyl)lysine ⇌ dihydrolipoylprotein + NAD(+)  (intracellular)
   Genes: ECSE_0116 or ECSE_0785 or ECSE_0786 or ECSE_0114 or ECSE_0115
   KEGG R07618

17. acetaldehyde:NAD+ oxidoreductase (CoA-acetylating), EC 1.2.1.10
   H(+) + NADH(2-) + acetyl-CoA(4-) ⇌ CoA + acetaldehyde + NAD(+)  (intracellular)
   Genes: ECSE_0376 or ECSE_1289 or ECSE_2736 or MetaCyc_GHUU_384_MONOMER or MetaCyc_GHUU_1500_MONOMER or MetaCyc_GHUU_1526_MONOMER or MetaCyc_GHUU_3932_MONOMER
   KEGG R00228

18. Acetaldehyde:NAD+ oxidoreductase, EC 1.17.1.4, 1.2.1.18, 1.2.1.19, 1.2.1.21, 1.2.1.22, 1.2.1.24, 1.2.1.28, 1.2.1.3, 1.2.1.31, 1.2.1.32, 1.2.1.36, 1.2.1.39, 1.2.1.41, 1.2.1.46, 1.2.1.47, 1.2.1.48, 1.2.1.5, 1.2.1.69, 1.2.1.8, 1.5.1.12
   H2O + acetaldehyde + NAD(+) ⇌ 2 H(+) + NADH(2-) + acetate  (intracellular)
   Genes: MetaCyc_GHUU_384_MONOMER or MetaCyc_GHUU_1500_MONOMER or MetaCyc_GHUU_1526_MONOMER or MetaCyc_GHUU_3932_MONOMER
   KEGG R00710

19. ATP:acetate phosphotransferase, EC 2.7.2.1, 2.7.2.15
   acetyl phosphate(2-) + ADP ⇌ acetate + ATP  (intracellular)
   Genes: ECSE_2554 or MetaCyc_GHUU_2594_MONOMER or MetaCyc_GHUU_3457_MONOMER
   KEGG R00315

20. pyruvate:ubiquinone oxidoreductase, EC 1.2.5.1
   H2O + pyruvate + Ubiquinone ⇌ CO(2) + acetate + Ubiquinol  (intracellular)
   Genes: ECSE_0929
   KEGG R03145

21. ATP:acetate adenylyltransferase, EC 6.2.1.1
   H(+) + acetate + ATP ⇌ diphosphate(3-) + acetyl AMP  (intracellular)
   Genes: ECSE_4364
   KEGG R00316

22. acetyl adenylate:CoA acetyltransferase, EC 6.2.1.1
   H(+) + AMP + acetyl-CoA(4-) ⇌ CoA + acetyl AMP  (intracellular)
   Genes: ECSE_4364
   KEGG R00236

23. diphosphate:acetate phosphotransferase, EC 2.7.2.12
   acetyl phosphate(2-) + phosphate ⇌ diphosphate(3-) + acetate  (intracellular)
   Genes: ECSE_2554
   KEGG R00320

24. Acetyl phosphate phosphohydrolase, EC 3.6.1.7
   H2O + acetyl phosphate(2-) ⇌ H(+) + acetate + phosphate  (intracellular)
   Genes: ECSE_1030
   KEGG R00317

25. Acetate:CoA ligase (ADP-forming), EC 6.2.1.13
   CoA + acetate + ATP ⇌ acetyl-CoA(4-) + ADP + phosphate  (intracellular)
   Genes: ECSE_4364 or MetaCyc_GHUU_4459_MONOMER
   KEGG R00229

26. acetyl-CoA:3-methyl-2-oxobutanoate C-acetyltransferase (thioester-hydrolysing, carboxymethyl-forming), EC 2.3.3.13, 4.1.3.12
   H2O + acetyl-CoA(4-) + 3-methyl-2-oxobutanoate ⇌ H(+) + CoA + (2S)-2-isopropylmalate(2-)  (intracellular)
   Genes: ECSE_0074 or MetaCyc_GHUU_74_MONOMER
   KEGG R01213

27. acetyl-CoA:phosphate acetyltransferase, EC 2.3.1.8
   CoA + acetyl phosphate(2-) ⇌ acetyl-CoA(4-) + phosphate  (intracellular)
   Genes: ECSE_2555 or ECSE_2739 or MetaCyc_GHUU_2595_MONOMER or MetaCyc_GHUU_2786_MONOMER
   KEGG R00230

28. Acetyl-CoA:formate C-acetyltransferase, EC 1.97.1.4, 2.3.1.54
   CoA + pyruvate ⇌ acetyl-CoA(4-) + formate  (intracellular)
   Genes: ECSE_0881 or ECSE_0962 or ECSE_3398 or ECSE_4244 or ECSE_0114 or ECSE_0115 or ECSE_0116 or MetaCyc_GHUU_904_MONOMER or MetaCyc_GHUU_986_MONOMER or MetaCyc_GHUU_3456_MONOMER or MetaCyc_GHUU_4326_MONOMER
   KEGG R00212

29. acetyl-CoA:glyoxylate C-acetyltransferase (thioester-hydrolysing, carboxymethyl-forming), EC 2.3.3.9, 4.1.3.2
   H2O + acetyl-CoA(4-) + glyoxylate ⇌ H(+) + CoA + (S)-malate  (intracellular)
   Genes: ECSE_3253 or ECSE_4299 or MetaCyc_GHUU_3310_MONOMER or MetaCyc_GHUU_4394_MONOMER
   KEGG R00472

30. (S)-malate:NADP+ oxidoreductase, EC 1.1.1.299, 1.1.1.82
   H(+) + oxaloacetate + NADPH ⇌ NADP(+) + (S)-malate  (intracellular)
   Genes: ECSE_3515 or MetaCyc_GHUU_5063_MONOMER or MetaCyc_GHUU_1596_MONOMER or MetaCyc_GHUU_3575_MONOMER
   KEGG R00343

31. Acetaldehyde:NADP+ oxidoreductase, EC 1.2.1.3, 1.2.1.4, 1.2.1.5
   H2O + NADP(+) + acetaldehyde ⇌ 2 H(+) + acetate + NADPH  (intracellular)
   Genes: MetaCyc_GHUU_384_MONOMER
   KEGG R00711

32. Acetyl-CoA:carbon-dioxide ligase (ADP-forming), EC 6.4.1.2
   H(+) + malonyl-CoA(5-) + ADP + phosphate ⇌ acetyl-CoA(4-) + ATP + bicarbonate  (intracellular)
   Genes: ECSE_0184 or ECSE_2625 or ECSE_3536 or ECSE_3537
   KEGG R00742

33. Pyruvate:carbon-dioxide ligase (ADP-forming), EC 6.4.1.1
   pyruvate + ATP + bicarbonate ⇌ H(+) + oxaloacetate + ADP + phosphate  (intracellular)
   KEGG R00344

34. GTP:oxaloacetate carboxy-lyase (adding GTP;phosphoenolpyruvate-forming), EC 4.1.1.32
   H(+) + oxaloacetate + GTP ⇌ CO(2) + GDP(2-) + phosphoenolpyruvate  (intracellular)
   Genes: ECSE_3666 or ECSE_4249 or MetaCyc_GHUU_3732_MONOMER or MetaCyc_GHUU_4331_MONOMER
   KEGG R00431

35. pyruvate:ferredoxin 2-oxidoreductase (CoA-acetylating), EC 1.2.7.-, 1.2.7.1
   H(+) + CO(2) + reduced ferredoxin + acetyl-CoA(4-) ⇌ CoA + oxidized ferredoxin + pyruvate  (intracellular)
   Genes: ECSE_0114 or ECSE_0115 or ECSE_0116 or ECSE_0881 or ECSE_0962 or ECSE_3398 or ECSE_4244 or ECSE_1461
   KEGG R01196

36. ATP:pyruvate 2-O-phosphotransferase, EC 2.7.1.40
   pyruvate + ATP ⇌ H(+) + ADP + phosphoenolpyruvate  (intracellular)
   Genes: ECSE_1799 or ECSE_2030 or ECSE_2804 or ECSE_1826 or MetaCyc_GHUU_1829_MONOMER or MetaCyc_GHUU_2060_MONOMER
   KEGG R00200

37. ATP:pyruvate,water phosphotransferase, EC 2.7.9.2
   H2O + pyruvate + ATP ⇌ 2 H(+) + AMP + phosphoenolpyruvate + phosphate  (intracellular)
   Genes: ECSE_1826 or ECSE_1799 or ECSE_2030 or MetaCyc_GHUU_1856_MONOMER
   KEGG R00199

38. NTP:pyruvate O2-phosphotransferase, EC 2.7.1.40
   pyruvate + ribonucleoside triphosphate ⇌ ribonucleoside diphosphate + phosphoenolpyruvate  (intracellular)
   Genes: ECSE_1799 or ECSE_2030 or ECSE_1826
   KEGG R02320

39. ITP:oxaloacetate carboxy-lyase (adding ITP; phosphoenolpyruvate-forming), EC 4.1.1.32, 4.1.1.49
   H(+) + CO(2) + phosphoenolpyruvate + IDP ⇌ ITP(3-) + oxaloacetate  (intracellular)
   Genes: ECSE_3666 or ECSE_4249
   KEGG R00726

40. diphosphate:oxaloacetate carboxy-lyase (transphosphorylating;phosphoenolpyruvate-forming), EC 4.1.1.38
   CO(2) + phosphoenolpyruvate + phosphate ⇌ diphosphate(3-) + oxaloacetate  (intracellular)
   Genes: MetaCyc_GHUU_3732_MONOMER or MetaCyc_GHUU_4331_MONOMER
   KEGG R00346

41. pyruvaldehyde:NAD+ oxidoreductase, EC 1.2.1.22, 1.2.1.23, 1.2.1.8
   H2O + methylglyoxal + NAD(+) ⇌ 2 H(+) + NADH(2-) + pyruvate  (intracellular)
   Genes: ECSE_1498
   KEGG R00203

42. (R)-Lactate:NAD+ oxidoreductase, EC 1.1.1.28
   H(+) + NADH(2-) + pyruvate ⇌ (R)-lactate + NAD(+)  (intracellular)
   Genes: ECSE_1465 or ECSE_2401 or MetaCyc_GHUU_1493_MONOMER or MetaCyc_GHUU_2440_MONOMER
   KEGG R00704

43. (R)-S-Lactoylglutathione hydrolase, EC 3.1.2.6
   H(+) + (R)-lactate + glutathione ⇌ (R)-S-lactoylglutathionate(1-) + H2O  (intracellular)
   Genes: ECSE_0208 or MetaCyc_GHUU_214_MONOMER
   KEGG R01736

44. (R)-S-Lactoylglutathione methylglyoxal-lyase (isomerizing), EC 4.4.1.5
   methylglyoxal + glutathione ⇌ (R)-S-lactoylglutathionate(1-)  (intracellular)
   Genes: ECSE_1774 or MetaCyc_GHUU_1802_MONOMER
   KEGG R02530

45. (R)-Lactaldehyde:NAD+ oxidoreductase, EC 1.1.1.21, 1.1.1.78, 1.1.1.79
   H(+) + NADH(2-) + methylglyoxal ⇌ NAD(+) + (R)-lactaldehyde  (intracellular)
   Genes: ECSE_1095
   KEGG R02527

46. Succinate:ubiquinone oxidoreductase, EC 1.3.5.1
   succinate(2-) + Ubiquinone ⇌ Ubiquinol + fumarate(2-)  (intracellular)
   Genes: ECSE_0781 or ECSE_0782 or ECSE_0783 or ECSE_0784 or ECSE_4453 or ECSE_4454 or ECSE_4455 or ECSE_4456
   KEGG R02164